One subsystem of AGORA 1.03 Bacteroides sp. 2_1_7, a genome-scale metabolic model of Bacteroides sp. 2_1_7: 41 reactions and 30 genes.

reaction | equation | compartment | EC | gene rule | PMID
N-acetylmuramoyl-L-alanine amidase | N-Acetyl-D-muramoyl-L-alanine + H2O => N-Acetyl-D-muramoate + L-alanine | cytosol | 3.5.1.28 | 457388.5.peg.2830 or 457388.5.peg.3015 or 457388.5.peg.3663 or 457388.5.peg.853 | -
UDP-N-acetylmuramoyl-L-alanine synthetase | L-alanine + ATP + UDP-N-acetylmuramate => ADP + H+ + phosphate + UDP-N-acetylmuramoyl-L-alanine | cytosol | 6.3.2.8 | 457388.5.peg.3344 | -
UDP-N-acetylmuramoyl-L-alanyl-D-glutamate synthetase | ATP + D-Glutamate + UDP-N-acetylmuramoyl-L-alanine => ADP + H+ + phosphate + UDP-N-acetylmuramoyl-L-alanyl-D-glutamate | cytosol | 6.3.2.9 | 457388.5.peg.3347 | -
UDP-N-acetylmuramoyl-L-alanyl-D-glutamyl-meso-2,6-diaminopimelate synthetase | meso-2,6-Diaminoheptanedioate + ATP + UDP-N-acetylmuramoyl-L-alanyl-D-glutamate => ADP + H+ + phosphate + UDP-N-acetylmuramoyl-L-alanyl-D-gamma-glutamyl-meso-2,6-diaminopimelate | cytosol | 6.3.2.13 | 457388.5.peg.3349 | -
UDP-N-acetylmuramoyl-L-alanyl-D-glutamyl-meso-2,6-diaminopimeloyl-D-alanyl-D-alanine synthetase | D-Alanyl-D-alanine + ATP + UDP-N-acetylmuramoyl-L-alanyl-D-gamma-glutamyl-meso-2,6-diaminopimelate => ADP + H+ + phosphate + UDP-N-acetylmuramoyl-L-alanyl-D-glutamyl-meso-2,6-diaminopimeloyl-D-alanyl-D-alanine | cytosol | 6.3.2.10 | 457388.5.peg.183 or 457388.5.peg.201 | -
phospho-N-acetylmuramoyl-pentapeptide-transferase (meso-2,6-diaminopimelate) | Undecaprenyl phosphate + UDP-N-acetylmuramoyl-L-alanyl-D-glutamyl-meso-2,6-diaminopimeloyl-D-alanyl-D-alanine => Undecaprenyl-diphospho-N-acetylmuramoyl-L-alanyl-D-glutamyl-meso-2,6-diaminopimeloyl-D-alanyl-D-alanine + UMP | cytosol | 2.7.8.13 | 457388.5.peg.3348 | -
UDP-N-acetylglucosamine-N-acetylmuramyl-(pentapeptide)pyrophosphoryl-undecaprenol N-acetylglucosamine transferase | UDP-N-acetyl-alpha-D-glucosamine(2-) + Undecaprenyl-diphospho-N-acetylmuramoyl-L-alanyl-D-glutamyl-meso-2,6-diaminopimeloyl-D-alanyl-D-alanine => H+ + Undecaprenyl-diphospho-N-acetylmuramoyl-(N-acetylglucosamine)-L-ala-D-glu-meso-2,6-diaminopimeloyl-D-ala-D-ala + UDP | cytosol | 2.4.1.227 | 457388.5.peg.3345 | -
glutamine synthetase (uaagmda) | ATP + Ammonium + Undecaprenyl-diphospho-N-acetylmuramoyl-(N-acetylglucosamine)-L-ala-D-glu-meso-2,6-diaminopimeloyl-D-ala-D-ala => ADP + H+ + phosphate + Undecaprenyl-diphospho-N-acetylmuramoyl-(N-acetylglucosamine)-L-alanyl-D-glutaminyl-meso-2,6-diaminopimeloyl-D-alanyl-D-alanine | cytosol | 6.3.1.2 | 457388.5.peg.33 | -
Peptidoglycan subunit synthesis | Peptidoglycan polymer (n-1 subunits) + H+ + Undecaprenyl-diphospho-N-acetylmuramoyl-(N-acetylglucosamine)-L-ala-D-glu-meso-2,6-diaminopimeloyl-D-ala-D-ala => Peptidoglycan polymer (n subunits) + CO2 + Undecaprenyl diphosphate | cytosol | - | 457388.5.peg.1564 | -
undecaprenyl-diphosphatase | H2O + Undecaprenyl diphosphate => H+ + phosphate + Undecaprenyl phosphate | cytosol | - | 457388.5.peg.2497 | -
UDP-N-acetylglucosamine:undecaprenylphosphate N-acetylglucosamine -1-phosphate transferase | UDP-N-acetyl-alpha-D-glucosamine(2-) + Undecaprenyl phosphate => UMP + Undecaprenyl diphospho N-acetyl-glucosamine | cytosol | - | 457388.5.peg.1890 or (457388.5.peg.2541 and 457388.5.peg.3016) or 457388.5.peg.2655 or 457388.5.peg.3652 | -
teichuronic acid n=45 unlinked GalNAc-GlcA repeated | 45 UDP-N-acetyl-D-galactosamine(2-) + 45 UDP-D-glucuronate <=> 45 H+ + teichuronic acid (GlcA + GalNac, 45 repeating unit) + 45 UDP + 45 UMP | cytosol | - | (457388.5.peg.1022 and 457388.5.peg.1092 and 457388.5.peg.3641) or (457388.5.peg.1092 and 457388.5.peg.1812) | -
phospho-N-acetylmuramoyl-pentapeptide-transferase (gamma-glutamate) | UDP-N-acetylmuramoyl-L-alanyl-gamma-D-glutamyl-L-lysyl-D-alanyl-D-alanine + Undecaprenyl phosphate => Undecaprenyl-diphospho-N-acetylmuramoyl-L-alanyl-gamma-D-glutamyl-L-lysyl-D-alanyl-D-alanine + UMP | cytosol | 2.7.8.13 | 457388.5.peg.3348 | -
UDP-N-acetylglucosamine-N-acetylmuramyl-(pentapeptide)pyrophosphoryl-undecaprenol N-acetylglucosamine transferase | Undecaprenyl-diphospho-N-acetylmuramoyl-L-alanyl-gamma-D-glutamyl-L-lysyl-D-alanyl-D-alanine + UDP-N-acetyl-alpha-D-glucosamine(2-) => H+ + Undecaprenyl-diphospho-N-acetylmuramoyl-(N-acetylglucosamine)-L-alanyl-gamma-D-glutamyl-L-lysyl-D-alanyl-D-alanine + UDP | cytosol | 2.4.1.227 | 457388.5.peg.3345 | -
glutamine synthetase (uaaGgla) | ATP + Ammonium + Undecaprenyl-diphospho-N-acetylmuramoyl-(N-acetylglucosamine)-L-alanyl-gamma-D-glutamyl-L-lysyl-D-alanyl-D-alanine => ADP + H+ + phosphate + Undecaprenyl-diphospho-N-acetylmuramoyl-(N-acetylglucosamine)-L-alanyl-D-isoglutaminyl-L-lysyl-D-alanyl-D-alanine | cytosol | 6.3.1.2, 6.3.5.- | 457388.5.peg.33 | -
glucosamine-1-phosphate N-acetyltransferase | Acetyl-CoA + D-Glucosamine 1-phosphate => N-Acetyl-D-glucosamine 1-phosphate + CoA + H+ | cytosol | 2.3.1.157, 2.3.1.4 | - | -
glutamine synthetase (uaaAgld) | ATP + Ammonium + Undecaprenyl-diphospho-N-acetylmuramoyl-(N-acetylglucosamine)-L-alanyl-D-glutamyl-L-lysyl-D-alanyl-D-alanine => ADP + H+ + phosphate + Undecaprenyl-diphospho-N-acetylmuramoyl-(N-acetylglucosamine)-L-alanyl-D-glutaminyl-L-lysyl-D-alanyl-D-alanine | cytosol | 6.3.1.2 | 457388.5.peg.33 | -
phosphoglucosamine mutase | D-Glucosamine 1-phosphate <=> D-Glucosamine 6-phosphate | cytosol | 5.4.2.10 | 457388.5.peg.3120 | -
Polyglycerol-phosphate alpha-glucosyltransferase | Prenol-45n teichoic acid + 45 UDPglucose <=> 45 H+ + Prenol-45n teichoic acid-glucose substituted + 45 UDP | cytosol | - | 457388.5.peg.2817 or 457388.5.peg.3901 | -
DTDP-4-Dehydrorhamnose 3, 5-Epimerase | dTDP-4-dehydro-6-deoxy-alpha-D-glucose(2-) => dTDP-4-dehydro-6-deoxy-L-mannose(2-) | cytosol | 5.1.3.13 | 457388.5.peg.1861 | -
Myristoyl-lipoteichoic acid synthesis n=24 linked glucose substituted | Myristoyllipoteichoic acid (n=24), linked, unsubstituted + 24 UDPglucose <=> 24 H+ + Myristoyllipoteichoic acid (n=24), linked, glucose substituted + 24 UDP | cytosol | - | 457388.5.peg.2817 or 457388.5.peg.3901 | -
Palmitoyl-lipoteichoic acid synthesis n=24 linked glucose substituted | Palmitoyllipoteichoic acid (n=24), linked, unsubstituted + 24 UDPglucose <=> 24 H+ + Palmitoyllipoteichoic acid (n=24), linked, glucose substituted + 24 UDP | cytosol | - | 457388.5.peg.2817 or 457388.5.peg.3901 | -
Stearoyl-lipoteichoic acsd synthesis n=24 linked glucose substituted | Stearoyllipoteichoic acid (n=24), linked, unsubstituted + 24 UDPglucose <=> 24 H+ + Stearoyllipoteichoic acid (n=24), linked, glucose substituted + 24 UDP | cytosol | - | 457388.5.peg.2817 or 457388.5.peg.3901 | -
Anteisopentadecanoyl-lipoteichoic acid synthesis n=24 linked glucose substituted | Anteisopentadecanoyllipoteichoic acid (n=24), linked, unsubstituted + 24 UDPglucose <=> Anteisopentadecanoyllipoteichoic acid (n=24), linked, glucose substituted + 24 H+ + 24 UDP | cytosol | - | 457388.5.peg.2817 or 457388.5.peg.3901 | -
Anteisoheptadecanoyl-lipoteichoic acid synthesis n=24 linked glucose substituted | Anteisoheptadecanoyllipoteichoic acid (n=24), linked, unsubstituted + 24 UDPglucose <=> Anteisoheptadecanoyllipoteichoic acid (n=24), linked, glucose substituted + 24 H+ + 24 UDP | cytosol | - | 457388.5.peg.2817 or 457388.5.peg.3901 | -
Isotetradecanoyl-lipoteichoic acid synthesis n=24 linked glucose substituted | Isotetradecanoyllipoteichoic acid (n=24), linked, unsubstituted + 24 UDPglucose <=> 24 H+ + Isotetradecanoyllipoteichoic acid (n=24), linked, glucose substituted + 24 UDP | cytosol | - | 457388.5.peg.2817 or 457388.5.peg.3901 | -
Isopentadecanoyl-lipoteichoic acid synthesis n=24 linked glucose substituted | Isopentadecanoyllipoteichoic acid (n=24), linked, unsubstituted + 24 UDPglucose <=> 24 H+ + Isopentadecanoyllipoteichoic acid (n=24), linked, glucose substituted + 24 UDP | cytosol | - | 457388.5.peg.2817 or 457388.5.peg.3901 | -
Isohexadecanoyl-lipoteichoic acid synthesis n=24 linked glucose substituted | Isohexadecanoyllipoteichoic acid (n=24), linked, unsubstituted + 24 UDPglucose <=> 24 H+ + Isohexadecanoyllipoteichoic acid (n=24), linked, glucose substituted + 24 UDP | cytosol | - | 457388.5.peg.2817 or 457388.5.peg.3901 | -
Isoheptadecanoyl-lipoteichoic acid synthesis n=24 linked glucose substituted | Isoheptadecanoyllipoteichoic acid (n=24), linked, unsubstituted + 24 UDPglucose <=> 24 H+ + Isoheptadecanoyllipoteichoic acid (n=24), linked, glucose substituted + 24 UDP | cytosol | - | 457388.5.peg.2817 or 457388.5.peg.3901 | -
myristoyl-lipoteichoic acid synthesis (n=24), linked, N-acetylglucosamine substituted | Myristoyllipoteichoic acid (n=24), linked, unsubstituted + 24 UDP-N-acetyl-alpha-D-glucosamine(2-) <=> 24 H+ + Myristoyllipoteichoic acid (n=24), linked, N-acetyl-D-glucosamine + 24 UDP | cytosol | - | 457388.5.peg.1890 or (457388.5.peg.2541 and 457388.5.peg.3016) or 457388.5.peg.2655 or 457388.5.peg.3652 | -
palmitoyl-lipoteichoic acid synthesis (n=24), linked, N-acetylglucosamine substituted | Palmitoyllipoteichoic acid (n=24), linked, unsubstituted + 24 UDP-N-acetyl-alpha-D-glucosamine(2-) <=> 24 H+ + Palmitoyllipoteichoic acid (n=24), linked, N-acetyl-D-glucosamine + 24 UDP | cytosol | - | 457388.5.peg.1890 or (457388.5.peg.2541 and 457388.5.peg.3016) or 457388.5.peg.2655 or 457388.5.peg.3652 | -
stearoyl-lipoteichoic acid synthesis (n=24), linked, N-acetylglucosamine substituted | Stearoyllipoteichoic acid (n=24), linked, unsubstituted + 24 UDP-N-acetyl-alpha-D-glucosamine(2-) <=> 24 H+ + Stearoyllipoteichoic acid (n=24), linked, N-acetyl-D-glucosamine + 24 UDP | cytosol | - | 457388.5.peg.1890 or (457388.5.peg.2541 and 457388.5.peg.3016) or 457388.5.peg.2655 or 457388.5.peg.3652 | -
anteisopentadecanoyl-lipoteichoic acid synthesis (n=24), linked, N-acetylglucosamine substituted | Anteisopentadecanoyllipoteichoic acid (n=24), linked, unsubstituted + 24 UDP-N-acetyl-alpha-D-glucosamine(2-) <=> Anteisopentadecanoyllipoteichoic acid (n=24), linked, N-acetyl-D-glucosamine + 24 H+ + 24 UDP | cytosol | - | 457388.5.peg.1890 or (457388.5.peg.2541 and 457388.5.peg.3016) or 457388.5.peg.2655 or 457388.5.peg.3652 | -
anteisoheptadecanoyl-lipoteichoic acid synthesis (n=24), linked, N-acetylglucosamine substituted | Anteisoheptadecanoyllipoteichoic acid (n=24), linked, unsubstituted + 24 UDP-N-acetyl-alpha-D-glucosamine(2-) <=> Anteisoheptadecanoyllipoteichoic acid (n=24), linked, N-acetyl-D-glucosamine + 24 H+ + 24 UDP | cytosol | - | 457388.5.peg.1890 or (457388.5.peg.2541 and 457388.5.peg.3016) or 457388.5.peg.2655 or 457388.5.peg.3652 | -
isotetradecanoyl-lipoteichoic acid synthesis (n=24), linked, N-acetylglucosamine substituted | Isotetradecanoyllipoteichoic acid (n=24), linked, unsubstituted + 24 UDP-N-acetyl-alpha-D-glucosamine(2-) <=> 24 H+ + Isotetradecanoyllipoteichoic acid (n=24), linked, N-acetyl-D-glucosamine + 24 UDP | cytosol | - | 457388.5.peg.1890 or (457388.5.peg.2541 and 457388.5.peg.3016) or 457388.5.peg.2655 or 457388.5.peg.3652 | -
isopentadecanoyl-lipoteichoic acid synthesis (n=24), linked, N-acetylglucosamine substituted | Isopentadecanoyllipoteichoic acid (n=24), linked, unsubstituted + 24 UDP-N-acetyl-alpha-D-glucosamine(2-) <=> 24 H+ + Isopentadecanoyllipoteichoic acid (n=24), linked, N-acetyl-D-glucosamine + 24 UDP | cytosol | - | 457388.5.peg.1890 or (457388.5.peg.2541 and 457388.5.peg.3016) or 457388.5.peg.2655 or 457388.5.peg.3652 | -
isohexadecanoyl-lipoteichoic acid synthesis (n=24), linked, N-acetylglucosamine substituted | Isohexadecanoyllipoteichoic acid (n=24), linked, unsubstituted + 24 UDP-N-acetyl-alpha-D-glucosamine(2-) <=> 24 H+ + Isohexadecanoyllipoteichoic acid (n=24), linked, N-acetyl-D-glucosamine + 24 UDP | cytosol | - | 457388.5.peg.1890 or (457388.5.peg.2541 and 457388.5.peg.3016) or 457388.5.peg.2655 or 457388.5.peg.3652 | -
isoheptadecanoyl-lipoteichoic acid synthesis (n=24), linked, N-acetylglucosamine substituted | Isoheptadecanoyllipoteichoic acid (n=24), linked, unsubstituted + 24 UDP-N-acetyl-alpha-D-glucosamine(2-) <=> 24 H+ + Isoheptadecanoyllipoteichoic acid (n=24), linked, N-acetyl-D-glucosamine + 24 UDP | cytosol | - | 457388.5.peg.1890 or (457388.5.peg.2541 and 457388.5.peg.3016) or 457388.5.peg.2655 or 457388.5.peg.3652 | -
UDP-N-acetylenolpyruvoylglucosamine reductase | H+ + NADPH + UDP-N-acetyl-3-O-(1-carboxyvinyl)-D-glucosamine => NADP+ + UDP-N-acetylmuramate | cytosol | 1.3.1.98 | 457388.5.peg.1197 | -
Undecaprenyl diphosphate synthase | Farnesyl diphosphate + 8 Isopentenyl diphosphate => 8 Diphosphate + Undecaprenyl diphosphate | cytosol | 2.5.1, 2.5.1.31, 2.5.1. | - | -
URFGTT | 2-Octaprenyl-6-methoxy-1,4-benzoquinone + S-Adenosyl-L-methionine => 2-Octaprenyl-3-methyl-6-methoxy-1,4-benzoquinone + S-Adenosyl-L-homocysteine + H+ | cytosol | 2.1.1.163, 2.1.1.201 | 457388.5.peg.20 or 457388.5.peg.2061 | -

Genes: 457388.5.peg.1890, 457388.5.peg.2541, 457388.5.peg.3016, 457388.5.peg.2655, 457388.5.peg.3652, 457388.5.peg.2830, 457388.5.peg.3015, 457388.5.peg.3663, 457388.5.peg.853, 457388.5.peg.33, 457388.5.peg.3348, 457388.5.peg.1564, 457388.5.peg.3120, 457388.5.peg.2817, 457388.5.peg.3901, 457388.5.peg.1861, 457388.5.peg.1022, 457388.5.peg.1092, 457388.5.peg.3641, 457388.5.peg.1812, 457388.5.peg.3349, 457388.5.peg.3345, 457388.5.peg.3347, 457388.5.peg.3344, 457388.5.peg.1197, 457388.5.peg.2497, 457388.5.peg.183, 457388.5.peg.201, 457388.5.peg.20, 457388.5.peg.2061

Subsystem: Cell wall biosynthesis